superpathway of chorismate metabolism in Lentilactobacillus parabuchneri
Subsystem of Lactobacillus parabuchneri strain FAM23164 (Tjmoutinho/Lactobacillus), a genome-scale metabolic model of Lentilactobacillus parabuchneri. It holds 3 reactions and 1 gene.
The model file names no subsystems; reactions are grouped by the subsystem or pathway that their identifiers have in BiGG, VMH, KEGG or MetaCyc, so a group may be only a fragment of its pathway.

1. GTP 7,8-8,9-dihydrolase (rxn00299_c), EC 3.5.4.16
   H2O + GTP => Formate + H+ + 7,8-Dihydroneopterin 3'-triphosphate  (cytosol)
   Genes: 152331_._30_._peg_._2372

2. 1,4-dihydroxy-2-naphthoate octaprenyltransferase (rxn08333_c), EC 2.5.1.74
   1-4-Dihydroxy-2-naphthoate + Farnesylfarnesylgeraniol => CO2 + PPi + 2-Demethylmenaquinol 8  (cytosol)

3. S-adenosylmethione:2-demthylmenaquinole methyltransferase (menaquinone 8) (rxn08130_c), EC 2.1.1.163
   S-Adenosyl-L-methionine + 2-Demethylmenaquinol 8 => S-Adenosyl-homocysteine + H+ + Menaquinol 8  (cytosol)